Valine, leucine, and isoleucine metabolism in an organism or community that the file does not name
Subsystem of SRR9220455.asm1 (Gibbons-Lab/2021_microbiome_course_data), a genome-scale metabolic model of an organism or community that the file does not name. It holds 21 reactions and 29 genes.
The model file names no subsystems; reactions are grouped by the subsystem or pathway that their identifiers have in BiGG, VMH, KEGG or MetaCyc, so a group may be only a fragment of its pathway.

1. L 3 aminoisobutyrate transaminase
   L-Alanine + (S)-Methylmalonate semialdehyde <=> L-3-Amino-isobutanoate + Pyruvate  (cytosol)
   Genes: k141_27_230

2. 2-aceto-2-hydroxybutanoate synthase, EC 2.2.1.6
   2-Oxobutanoate + H+ + Pyruvate => (S)-2-Aceto-2-hydroxybutanoate + CO2  (cytosol)
   Genes: k141_102_109 or k141_29_29 or k141_89_252 or k141_89_253 or (k141_102_109 and k141_89_253) or (k141_29_28 and k141_29_29) or (k141_29_29 and k141_89_253) or (k141_31_12 and k141_89_253) or (k141_79_84 and k141_79_85) or (k141_89_252 and k141_89_253)

3. Ketol-acid reductoisomerase (2-Acetolactate), EC 1.1.1.86
   (S)-2-Aceto-2-hydroxybutanoate + H+ + NADPH <=> (R)-2,3-Dihydroxy-3-methylpentanoate + NADP+  (cytosol)
   Genes: k141_29_23

4. Dihydroxy-acid dehydratase (2,3-dihydroxy-3-methylpentanoate), EC 4.2.1.9
   (R)-2,3-Dihydroxy-3-methylpentanoate => (S)-3-Methyl-2-oxopentanoate + H2O  (cytosol)
   Genes: k141_28_118 or k141_29_26

5. Isoleucine transaminase, EC 2.6.1.42
   2-Oxoglutarate + L-Isoleucine <=> (S)-3-Methyl-2-oxopentanoate + L-Glutamate  (cytosol)
   Genes: k141_29_27 or k141_70_70

6. Leucine transaminase, EC 2.6.1.42, 2.6.1.6, 2.6.1.67
   2-Oxoglutarate + L-Leucine <=> 4-Methyl-2-oxopentanoate + L-Glutamate  (cytosol)
   Genes: k141_29_27 or k141_70_70

7. Leucine transaminase (irreversible), EC 2.6.1.42, 2.6.1.6, 2.6.1.67
   4-Methyl-2-oxopentanoate + L-Glutamate => 2-Oxoglutarate + L-Leucine  (cytosol)
   Genes: k141_29_27 or k141_33_48

8. Valine transaminase, EC 2.6.1.42, 2.6.1.6
   2-Oxoglutarate + L-Valine <=> 3-Methyl-2-oxobutanoate + L-Glutamate  (cytosol)
   Genes: k141_29_27 or k141_70_70

9. 2-isopropylmalate synthase, EC 2.3.3.13
   3-Methyl-2-oxobutanoate + Acetyl-CoA + H2O => 3-Carboxy-3-hydroxy-4-methylpentanoate + CoA + H+  (cytosol)
   Genes: k141_89_250

10. 2-isopropylmalate hydratase, EC 4.2.1.33
   2-Isopropylmaleate + H2O <=> 3-Carboxy-3-hydroxy-4-methylpentanoate  (cytosol)
   Genes: k141_89_247 or k141_89_248 or (k141_89_247 and k141_89_248)

11. Valine-pyruvate aminotransferase, EC 2.6.1.66
   3-Methyl-2-oxobutanoate + L-Alanine <=> Pyruvate + L-Valine  (cytosol)
   Genes: k141_95_113

12. Acetolactate synthase, EC 2.2.1.6
   H+ + 2 Pyruvate => (S)-2-Acetolactate + CO2  (cytosol)
   Genes: k141_102_109 or k141_29_25 or k141_29_29 or k141_89_252 or k141_89_253 or (k141_29_28 and k141_29_29) or (k141_29_29 and k141_89_253) or (k141_31_12 and k141_89_253) or (k141_79_84 and k141_79_85) or (k141_89_252 and k141_89_253)

13. Ketol-acid reductoisomerase (2,3-dihydroxy-3-methylbutanoate), EC 1.1.1.383, 1.1.1.86
   (R)-2,3-Dihydroxy-3-methylbutanoate + NADP+ <=> (S)-2-Acetolactate + H+ + NADPH  (cytosol)
   Genes: k141_29_23

14. Dihydroxy-acid dehydratase (2,3-dihydroxy-3-methylbutanoate), EC 4.2.1.9
   (R)-2,3-Dihydroxy-3-methylbutanoate => 3-Methyl-2-oxobutanoate + H2O  (cytosol)
   Genes: k141_28_118 or k141_29_26

15. IBHH
   2 methylbutyraldehyde + NADH <=> H+ + Isobutanol + NAD+  (cytosol)
   Genes: k141_22_74 or k141_95_95

16. 3-isopropylmalate dehydrogenase, EC 1.1.1.85
   3-Carboxy-2-hydroxy-4-methylpentanoate + NAD+ => 3-Carboxy-4-methyl-2-oxopentanoate + H+ + NADH  (cytosol)
   Genes: k141_28_172 or k141_70_110 or k141_89_249

17. 2-Oxo-4-methyl-3-carboxypentanoate decarboxylation, EC 1.1.1.85
   3-Carboxy-4-methyl-2-oxopentanoate + H+ => 4-Methyl-2-oxopentanoate + CO2  (cytosol)
   Genes: k141_70_110 or k141_89_249 (can also be spontaneous)

18. 3-isopropylmalate dehydratase, EC 4.2.1.33
   3-Carboxy-2-hydroxy-4-methylpentanoate <=> 2-Isopropylmaleate + H2O  (cytosol)
   Genes: k141_89_247 or k141_89_248 or (k141_89_247 and k141_89_248)

19. Isovaleryl CoA synthetase
   3-Methylbutanoic acid + ATP + CoA => AMP + Isovaleryl-CoA + Diphosphate  (cytosol)
   Genes: k141_28_268

20. L-threonine deaminase, EC 4.3.1.19
   L-Threonine => 2-Oxobutanoate + Ammonium  (cytosol)
   Genes: k141_28_158 or k141_29_25 or k141_65_12 or k141_65_371 or k141_89_252 or k141_89_253

21. Isoleucine biosynthesi step i
   2-Oxobutanoate + Hydroxy ethyl Thiamin diphosphate => (S)-2-Aceto-2-hydroxybutanoate + Thiamine diphosphate  (cytosol)
   Genes: (k141_29_28 and k141_29_29) or (k141_79_84 and k141_79_85) or (k141_89_252 and k141_89_253)

Genes: k141_27_230, k141_102_109, k141_29_29, k141_89_252, k141_89_253, k141_29_28, k141_31_12, k141_79_84, k141_79_85, k141_29_25, k141_28_118, k141_29_26, k141_22_74, k141_95_95, k141_29_27, k141_70_70, k141_28_172, k141_70_110, k141_89_249, k141_89_247, k141_89_248, k141_89_250, k141_28_268, k141_29_23, k141_33_48, k141_28_158, k141_65_12, k141_65_371, k141_95_113